AGORA2 Escherichia coli P0298942 7: Transport, periplasmatic (part 1 of 6)
Organism: Escherichia coli P0298942 7
1147 reactions.

- 1,5-Diaminopentane [extracellular space] <-> 1,5-Diaminopentane [periplasm]. 1,5-Diaminopentane diffusion extracellular to periplasm, no gene assigned.
- 1,5-Diaminopentane [cytosol] + proton [periplasm] + L-lysine [periplasm] <-> 1,5-Diaminopentane [periplasm] + proton [cytosol] + L-lysine [cytosol]. Lysine/Cadaverine antiporter, periplasmatic, no gene assigned.
- proton [periplasm] + L-lysine [periplasm] <-> proton [cytosol] + L-lysine [cytosol]. L-lysine reversible transport via proton symport, periplasmatic, no gene assigned.
- proton [periplasm] + L-lysine [cytosol] -> proton [cytosol] + L-lysine [periplasm]. L-lysine transport out via proton antiport (cytoplasm to extracellular), periplasmatic, no gene assigned.
- L-lysine [extracellular space] <-> L-lysine [periplasm]. L-lysine diffusion extracellular to periplasm, no gene assigned.
- 1,5-Diaminopentane [cytosol] -> 1,5-Diaminopentane [periplasm]. 1,5-Diaminopentane (cadaverine) export, periplasmatic, no gene assigned.
- 1-hydroxy S-ibuprofen-glucuronide [extracellular space] <-> 1-hydroxy S-ibuprofen-glucuronide [periplasm]. 1-hydroxy S-ibuprofen-glucuronide diffusion extracellular to periplasm, no gene assigned.
- 1-hydroxy S-ibuprofen-glucuronide [periplasm] + proton [periplasm] -> 1-hydroxy S-ibuprofen-glucuronide [cytosol] + proton [cytosol]. Glucuronate transport in via proton symport (in),1-hydroxy S-ibuprofen-glucuronide, periplasmatic, no gene assigned.
- 1-hydroxy S-ibuprofen [cytosol] -> 1-hydroxy S-ibuprofen [periplasm]. beta-glucuronidase reaction product export,1-hydroxy S-ibuprofen, periplasmatic, no gene assigned.
- 1-hydroxy S-ibuprofen [extracellular space] <-> 1-hydroxy S-ibuprofen [periplasm]. 1-hydroxy S-ibuprofen diffusion extracellular to periplasm, no gene assigned.
- 1-OH-midazolam-glucuronide [extracellular space] <-> 1-OH-midazolam-glucuronide [periplasm]. 1-OH-midazolam-glucuronide diffusion extracellular to periplasm, no gene assigned.
- 1-OH-midazolam-glucuronide [periplasm] + proton [periplasm] -> 1-OH-midazolam-glucuronide [cytosol] + proton [cytosol]. Glucuronate transport in via proton symport 1-OH-midazolam-glucuronide, periplasmatic, no gene assigned.
- 1-OH-midazolam [cytosol] -> 1-OH-midazolam [periplasm]. beta-glucuronidase reaction product export 1-OH-midazolam, periplasmatic, no gene assigned.
- 1-OH-midazolam [extracellular space] <-> 1-OH-midazolam [periplasm]. 1-OH-midazolam diffusion extracellular to periplasm, no gene assigned.
- 2-Dehydro-3-deoxy-D-gluconate [extracellular space] <-> 2-Dehydro-3-deoxy-D-gluconate [periplasm]. 2-Dehydro-3-deoxy-D-gluconate diffusion extracellular to periplasm, no gene assigned.
- 2-Dehydro-3-deoxy-D-gluconate [periplasm] + proton [periplasm] <-> 2-Dehydro-3-deoxy-D-gluconate [cytosol] + proton [cytosol]. 2-dehydro-3-deoxy-D-gluconate transport via proton symport, reversible, periplasmatic, no gene assigned.
- 2-Demethylmenaquinone 8 [extracellular space] <-> 2-Demethylmenaquinone 8 [periplasm]. 2-Demethylmenaquinone 8 diffusion extracellular to periplasm, no gene assigned.
- 2-Demethylmenaquinone 8 [periplasm] + ATP [cytosol] + Water [cytosol] -> 2-Demethylmenaquinone 8 [cytosol] + ADP [cytosol] + proton [cytosol] + hydrogenphosphate [cytosol]. 2-Demethylmenaquinone 8 uptake via ABC transporter, periplasmatic, no gene assigned.
- 2-hydroxy-atorvastatin-acyl-glucuronide [extracellular space] <-> 2-hydroxy-atorvastatin-acyl-glucuronide [periplasm]. 2-hydroxy-atorvastatin-acyl-glucuronide diffusion extracellular to periplasm, no gene assigned.
- 2-hydroxy-atorvastatin-acyl-glucuronide [periplasm] + proton [periplasm] -> 2-hydroxy-atorvastatin-acyl-glucuronide [cytosol] + proton [cytosol]. Glucuronate transport in via proton symport 2-hydroxy-atorvastatin-acyl-glucuronide, periplasmatic, no gene assigned.
- 2-hydroxy-atorvastatin-acid / ortho-hydroxy-atorvastatin acid [cytosol] -> 2-hydroxy-atorvastatin-acid / ortho-hydroxy-atorvastatin acid [periplasm]. beta-glucuronidase reaction product export 2-hydroxy-atorvastatin-acid / ortho-hydroxy-atorvastatin acid, periplasmatic, no gene assigned.
- 2-hydroxy-atorvastatin-acid / ortho-hydroxy-atorvastatin acid [extracellular space] <-> 2-hydroxy-atorvastatin-acid / ortho-hydroxy-atorvastatin acid [periplasm]. 2-hydroxy-atorvastatin-acid / ortho-hydroxy-atorvastatin acid diffusion extracellular to periplasm, no gene assigned.
- 2-hydroxy-atorvastatin-lactone-glucuronide [extracellular space] <-> 2-hydroxy-atorvastatin-lactone-glucuronide [periplasm]. 2-hydroxy-atorvastatin-lactone-glucuronide diffusion extracellular to periplasm, no gene assigned.
- 2-hydroxy-atorvastatin-lactone-glucuronide [periplasm] + proton [periplasm] -> 2-hydroxy-atorvastatin-lactone-glucuronide [cytosol] + proton [cytosol]. Glucuronate transport in via proton symport 2-hydroxy-atorvastatin-lactone-glucuronide, periplasmatic, no gene assigned.
- 2-hydroxy-atorvastatin-lactone / ortho-hydroxy-atorvastatin lactone [cytosol] -> 2-hydroxy-atorvastatin-lactone / ortho-hydroxy-atorvastatin lactone [periplasm]. beta-glucuronidase reaction product export 2-hydroxy-atorvastatin-lactone / ortho-hydroxy-atorvastatin lactone, periplasmatic, no gene assigned.
- 2-hydroxy-atorvastatin-lactone / ortho-hydroxy-atorvastatin lactone [extracellular space] <-> 2-hydroxy-atorvastatin-lactone / ortho-hydroxy-atorvastatin lactone [periplasm]. 2-hydroxy-atorvastatin-lactone / ortho-hydroxy-atorvastatin lactone diffusion extracellular to periplasm, no gene assigned.
- 2-hydroxy S-ibuprofen-glucuronide [extracellular space] <-> 2-hydroxy S-ibuprofen-glucuronide [periplasm]. 2-hydroxy S-ibuprofen-glucuronide diffusion extracellular to periplasm, no gene assigned.
- 2-hydroxy S-ibuprofen-glucuronide [periplasm] + proton [periplasm] -> 2-hydroxy S-ibuprofen-glucuronide [cytosol] + proton [cytosol]. Glucuronate transport in via proton symport (in),2-hydroxy S-ibuprofen-glucuronide, periplasmatic, no gene assigned.
- 2-hydroxy-S-ibuprofen [cytosol] -> 2-hydroxy-S-ibuprofen [periplasm]. beta-glucuronidase reaction product export,2-hydroxy-S-ibuprofen, periplasmatic, no gene assigned.
- 2-hydroxy-S-ibuprofen [extracellular space] <-> 2-hydroxy-S-ibuprofen [periplasm]. 2-hydroxy-S-ibuprofen diffusion extracellular to periplasm, no gene assigned.
- 2-Hydroxyphenylacetate [extracellular space] <-> 2-Hydroxyphenylacetate [periplasm]. 2-Hydroxyphenylacetate diffusion extracellular to periplasm, no gene assigned.
- 2-Hydroxyphenylacetate [periplasm] + proton [periplasm] <-> 2-Hydroxyphenylacetate [cytosol] + proton [cytosol]. 2-Hydroxyphenylacetate transport in via proton symport reversible, periplasmatic, no gene assigned.
- 2-Oxobutanoate [extracellular space] <-> 2-Oxobutanoate [periplasm]. 2-Oxobutanoate diffusion extracellular to periplasm, no gene assigned.
- 2-Oxobutanoate [periplasm] + proton [periplasm] <-> 2-Oxobutanoate [cytosol] + proton [cytosol]. 2-Oxobutanoate transport via proton symport, reversible, periplasmatic, no gene assigned.
- 2-Hydroxy Carbamazepine Glucuronide [extracellular space] <-> 2-Hydroxy Carbamazepine Glucuronide [periplasm]. 2-Hydroxy Carbamazepine Glucuronide diffusion extracellular to periplasm, no gene assigned.
- 2-Hydroxy Carbamazepine Glucuronide [periplasm] + proton [periplasm] -> 2-Hydroxy Carbamazepine Glucuronide [cytosol] + proton [cytosol]. Glucuronate transport in via proton symport 2-Hydroxy Carbamazepine Glucuronide, periplasmatic, no gene assigned.
- 2-Hydroxycarbamazepine [cytosol] -> 2-Hydroxycarbamazepine [periplasm]. beta-glucuronidase reaction product export 2-Hydroxycarbamazepine, periplasmatic, no gene assigned.
- 2-Hydroxycarbamazepine [extracellular space] <-> 2-Hydroxycarbamazepine [periplasm]. 2-Hydroxycarbamazepine diffusion extracellular to periplasm, no gene assigned.
- 2-Hydroxymetronidazole Glucuronide [extracellular space] <-> 2-Hydroxymetronidazole Glucuronide [periplasm]. 2-Hydroxymetronidazole Glucuronide diffusion extracellular to periplasm, no gene assigned.
- 2-Hydroxymetronidazole Glucuronide [periplasm] + proton [periplasm] -> 2-Hydroxymetronidazole Glucuronide [cytosol] + proton [cytosol]. Glucuronate transport in via proton symport 2-Hydroxymetronidazole Glucuronide, periplasmatic, no gene assigned.
- 2-Hydroxymetronidazole [cytosol] -> 2-Hydroxymetronidazole [periplasm]. beta-glucuronidase reaction product export 2-Hydroxymetronidazole, periplasmatic, no gene assigned.
- 2-Hydroxymetronidazole [extracellular space] <-> 2-Hydroxymetronidazole [periplasm]. 2-Hydroxymetronidazole diffusion extracellular to periplasm, no gene assigned.
- (3,4-dihydroxyphenyl)acetate [extracellular space] <-> (3,4-dihydroxyphenyl)acetate [periplasm]. (3,4-dihydroxyphenyl)acetate diffusion extracellular to periplasm, no gene assigned.
- (3,4-dihydroxyphenyl)acetate [periplasm] + proton [periplasm] <-> (3,4-dihydroxyphenyl)acetate [cytosol] + proton [cytosol]. (3,4-dihydroxyphenyl)acetate transport in via proton symport reversible, periplasmatic, no gene assigned.
- L-dopa [extracellular space] <-> L-dopa [periplasm]. L-dopa diffusion extracellular to periplasm, no gene assigned.
- L-dopa [periplasm] + Dopamine [cytosol] <-> L-dopa [cytosol] + Dopamine [periplasm]. L-Dopa/Dopamine antiport, periplasmatic, no gene assigned.
- Dopamine [extracellular space] <-> Dopamine [periplasm]. Dopamine diffusion extracellular to periplasm, no gene assigned.
- 3-hydroxy S-ibuprofen-glucuronide [extracellular space] <-> 3-hydroxy S-ibuprofen-glucuronide [periplasm]. 3-hydroxy S-ibuprofen-glucuronide diffusion extracellular to periplasm, no gene assigned.
- 3-hydroxy S-ibuprofen-glucuronide [periplasm] + proton [periplasm] -> 3-hydroxy S-ibuprofen-glucuronide [cytosol] + proton [cytosol]. Glucuronate transport in via proton symport (in),3-hydroxy S-ibuprofen-glucuronide, periplasmatic, no gene assigned.
- 3-hydroxy S-ibuprofen [cytosol] -> 3-hydroxy S-ibuprofen [periplasm]. beta-glucuronidase reaction product export,3-hydroxy S-ibuprofen, periplasmatic, no gene assigned.
- 3-hydroxy S-ibuprofen [extracellular space] <-> 3-hydroxy S-ibuprofen [periplasm]. 3-hydroxy S-ibuprofen diffusion extracellular to periplasm, no gene assigned.
- 3-Hydroxyphenylacetate [extracellular space] <-> 3-Hydroxyphenylacetate [periplasm]. 3-Hydroxyphenylacetate diffusion extracellular to periplasm, no gene assigned.
- 3-Hydroxyphenylacetate [periplasm] + proton [periplasm] <-> 3-Hydroxyphenylacetate [cytosol] + proton [cytosol]. 3-Hydroxyphenylacetate transport in via proton symport reversible, periplasmatic, no gene assigned.
- 3-methoxy-acetaminophen [cytosol] -> 3-methoxy-acetaminophen [periplasm]. beta-glucuronidase reaction product export 3-methoxy-acetaminophen, periplasmatic, no gene assigned.
- 3-methoxy-acetaminophen [extracellular space] <-> 3-methoxy-acetaminophen [periplasm]. 3-methoxy-acetaminophen diffusion extracellular to periplasm, no gene assigned.
- 3-Hydroxy Carbamazepine Glucuronide [extracellular space] <-> 3-Hydroxy Carbamazepine Glucuronide [periplasm]. 3-Hydroxy Carbamazepine Glucuronide diffusion extracellular to periplasm, no gene assigned.
- 3-Hydroxy Carbamazepine Glucuronide [periplasm] + proton [periplasm] -> 3-Hydroxy Carbamazepine Glucuronide [cytosol] + proton [cytosol]. Glucuronate transport in via proton symport 3-Hydroxy Carbamazepine Glucuronide, periplasmatic, no gene assigned.
- 3-Hydroxycarbamazepine [cytosol] -> 3-Hydroxycarbamazepine [periplasm]. beta-glucuronidase reaction product export 3-Hydroxycarbamazepine, periplasmatic, no gene assigned.
- 3-Hydroxycarbamazepine [extracellular space] <-> 3-Hydroxycarbamazepine [periplasm]. 3-Hydroxycarbamazepine diffusion extracellular to periplasm, no gene assigned.
- 3-Hydroxydesloratadine Glucuronide [extracellular space] <-> 3-Hydroxydesloratadine Glucuronide [periplasm]. 3-Hydroxydesloratadine Glucuronide diffusion extracellular to periplasm, no gene assigned.
- 3-Hydroxydesloratadine Glucuronide [periplasm] + proton [periplasm] -> 3-Hydroxydesloratadine Glucuronide [cytosol] + proton [cytosol]. Glucuronate transport in via proton symport 3-Hydroxydesloratadine Glucuronide, periplasmatic, no gene assigned.
- 3-Hydroxydesloratadine [cytosol] -> 3-Hydroxydesloratadine [periplasm]. beta-glucuronidase reaction product export 3-Hydroxydesloratadine, periplasmatic, no gene assigned.
- 3-Hydroxydesloratadine [extracellular space] <-> 3-Hydroxydesloratadine [periplasm]. 3-Hydroxydesloratadine diffusion extracellular to periplasm, no gene assigned.
- 3-Hydroxy N-Desethylamiodarone Glucuronide (3-Hydroxy_MDEA_Glc) (M15) [extracellular space] <-> 3-Hydroxy N-Desethylamiodarone Glucuronide (3-Hydroxy_MDEA_Glc) (M15) [periplasm]. 3-Hydroxy N-Desethylamiodarone Glucuronide (3-Hydroxy_MDEA_Glc) (M15) diffusion extracellular to periplasm, no gene assigned.
- 3-Hydroxy N-Desethylamiodarone Glucuronide (3-Hydroxy_MDEA_Glc) (M15) [periplasm] + proton [periplasm] -> 3-Hydroxy N-Desethylamiodarone Glucuronide (3-Hydroxy_MDEA_Glc) (M15) [cytosol] + proton [cytosol]. Glucuronate transport in via proton symport 3-Hydroxy N-Desethylamiodarone Glucuronide (3-Hydroxy_MDEA_Glc) (M15), periplasmatic, no gene assigned.
- 3-Hydroxy N-Desethylamiodarone (3-Hydroxy_MDEA) (M8) [cytosol] -> 3-Hydroxy N-Desethylamiodarone (3-Hydroxy_MDEA) (M8) [periplasm]. beta-glucuronidase reaction product export 3-Hydroxy N-Desethylamiodarone (3-Hydroxy_MDEA) (M8), periplasmatic, no gene assigned.
- 3-Hydroxy N-Desethylamiodarone (3-Hydroxy_MDEA) (M8) [extracellular space] <-> 3-Hydroxy N-Desethylamiodarone (3-Hydroxy_MDEA) (M8) [periplasm]. 3-Hydroxy N-Desethylamiodarone (3-Hydroxy_MDEA) (M8) diffusion extracellular to periplasm, no gene assigned.
- 3-Hydroxymorphinan O-Glucuronide [extracellular space] <-> 3-Hydroxymorphinan O-Glucuronide [periplasm]. 3-Hydroxymorphinan O-Glucuronide diffusion extracellular to periplasm, no gene assigned.
- 3-Hydroxymorphinan O-Glucuronide [periplasm] + proton [periplasm] -> 3-Hydroxymorphinan O-Glucuronide [cytosol] + proton [cytosol]. Glucuronate transport in via proton symport 3-Hydroxymorphinan O-Glucuronide, periplasmatic, no gene assigned.
- 3-Hydroxymorphinan [cytosol] -> 3-Hydroxymorphinan [periplasm]. beta-glucuronidase reaction product export 3-Hydroxymorphinan, periplasmatic, no gene assigned.
- 3-Hydroxymorphinan [extracellular space] <-> 3-Hydroxymorphinan [periplasm]. 3-Hydroxymorphinan diffusion extracellular to periplasm, no gene assigned.
- 4-Aminobutanoate [extracellular space] <-> 4-Aminobutanoate [periplasm]. 4-Aminobutanoate diffusion extracellular to periplasm, no gene assigned.
- 4-Aminobutanoate [periplasm] + proton [periplasm] -> 4-Aminobutanoate [cytosol] + proton [cytosol]. 4-aminobutyrate reversible transport in via proton symport, irreversible, periplasmatic, no gene assigned.
- 4-Aminobutanoate [cytosol] + L-glutamate [periplasm] <-> 4-Aminobutanoate [periplasm] + L-glutamate [cytosol]. 4-aminobutyrate/glutamate antiport, periplasmatic, no gene assigned.
- 4-Aminobenzoate [extracellular space] <-> 4-Aminobenzoate [periplasm]. 4-Aminobenzoate diffusion extracellular to periplasm, no gene assigned.
- 4-Aminobenzoate [periplasm] + proton [periplasm] -> 4-Aminobenzoate [cytosol] + proton [cytosol]. 4-aminobenzoic acid transport via proton symport, periplasmatic, no gene assigned.
- 4-Dehydroxytempol 1-O-Glucuronide [extracellular space] <-> 4-Dehydroxytempol 1-O-Glucuronide [periplasm]. 4-Dehydroxytempol 1-O-Glucuronide diffusion extracellular to periplasm, no gene assigned.
- 4-Dehydroxytempol 1-O-Glucuronide [periplasm] + proton [periplasm] -> 4-Dehydroxytempol 1-O-Glucuronide [cytosol] + proton [cytosol]. Glucuronate transport in via proton symport 4-Dehydroxytempol 1-O-Glucuronide, periplasmatic, no gene assigned.
- 4-Dehydroxytempol [cytosol] -> 4-Dehydroxytempol [periplasm]. beta-glucuronidase reaction product export 4-Dehydroxytempol, periplasmatic, no gene assigned.
- 4-Dehydroxytempol [extracellular space] <-> 4-Dehydroxytempol [periplasm]. 4-Dehydroxytempol diffusion extracellular to periplasm, no gene assigned.
- 4-OH-midazolam-glucuronide [extracellular space] <-> 4-OH-midazolam-glucuronide [periplasm]. 4-OH-midazolam-glucuronide diffusion extracellular to periplasm, no gene assigned.
- 4-OH-midazolam-glucuronide [periplasm] + proton [periplasm] -> 4-OH-midazolam-glucuronide [cytosol] + proton [cytosol]. Glucuronate transport in via proton symport 4-OH-midazolam-glucuronide, periplasmatic, no gene assigned.
- 4-OH-midazolam [cytosol] -> 4-OH-midazolam [periplasm]. beta-glucuronidase reaction product export 4-OH-midazolam, periplasmatic, no gene assigned.
- 4-OH-midazolam [extracellular space] <-> 4-OH-midazolam [periplasm]. 4-OH-midazolam diffusion extracellular to periplasm, no gene assigned.
- 4-Hydroxydiclofenac Glucuronide [extracellular space] <-> 4-Hydroxydiclofenac Glucuronide [periplasm]. 4-Hydroxydiclofenac Glucuronide diffusion extracellular to periplasm, no gene assigned.
- 4-Hydroxydiclofenac Glucuronide [periplasm] + proton [periplasm] -> 4-Hydroxydiclofenac Glucuronide [cytosol] + proton [cytosol]. Glucuronate transport in via proton symport 4-Hydroxydiclofenac Glucuronide, periplasmatic, no gene assigned.
- 4-Hydroxydiclofenac [cytosol] -> 4-Hydroxydiclofenac [periplasm]. beta-glucuronidase reaction product export 4-Hydroxydiclofenac, periplasmatic, no gene assigned.
- 4-Hydroxydiclofenac [extracellular space] <-> 4-Hydroxydiclofenac [periplasm]. 4-Hydroxydiclofenac diffusion extracellular to periplasm, no gene assigned.
- 4-Hydroxybenzyl Ketoprofen Glucuronide [extracellular space] <-> 4-Hydroxybenzyl Ketoprofen Glucuronide [periplasm]. 4-Hydroxybenzyl Ketoprofen Glucuronide diffusion extracellular to periplasm, no gene assigned.
- 4-Hydroxybenzyl Ketoprofen Glucuronide [periplasm] + proton [periplasm] -> 4-Hydroxybenzyl Ketoprofen Glucuronide [cytosol] + proton [cytosol]. Glucuronate transport in via proton symport 4-Hydroxybenzyl Ketoprofen Glucuronide, periplasmatic, no gene assigned.
- 4-Hydroxybenzyl Ketoprofen [cytosol] -> 4-Hydroxybenzyl Ketoprofen [periplasm]. beta-glucuronidase reaction product export 4-Hydroxybenzyl Ketoprofen, periplasmatic, no gene assigned.
- 4-Hydroxybenzyl Ketoprofen [extracellular space] <-> 4-Hydroxybenzyl Ketoprofen [periplasm]. 4-Hydroxybenzyl Ketoprofen diffusion extracellular to periplasm, no gene assigned.
- 4-Hydroxy Levamisole Glucuronide [extracellular space] <-> 4-Hydroxy Levamisole Glucuronide [periplasm]. 4-Hydroxy Levamisole Glucuronide diffusion extracellular to periplasm, no gene assigned.
- 4-Hydroxy Levamisole Glucuronide [periplasm] + proton [periplasm] -> 4-Hydroxy Levamisole Glucuronide [cytosol] + proton [cytosol]. Glucuronate transport in via proton symport 4-Hydroxy Levamisole Glucuronide, periplasmatic, no gene assigned.
- 4-Hydroxy Levamisole (M1) [cytosol] -> 4-Hydroxy Levamisole (M1) [periplasm]. beta-glucuronidase reaction product export 4-Hydroxy Levamisole (M1), periplasmatic, no gene assigned.
- 4-Hydroxy Levamisole (M1) [extracellular space] <-> 4-Hydroxy Levamisole (M1) [periplasm]. 4-Hydroxy Levamisole (M1) diffusion extracellular to periplasm, no gene assigned.
- 4-Hydroxymethamphetamine Glucuronide [extracellular space] <-> 4-Hydroxymethamphetamine Glucuronide [periplasm]. 4-Hydroxymethamphetamine Glucuronide diffusion extracellular to periplasm, no gene assigned.
- 4-Hydroxymethamphetamine Glucuronide [periplasm] + proton [periplasm] -> 4-Hydroxymethamphetamine Glucuronide [cytosol] + proton [cytosol]. Glucuronate transport in via proton symport 4-Hydroxymethamphetamine Glucuronide, periplasmatic, no gene assigned.
- 4-Hydroxymethamphetamine [cytosol] -> 4-Hydroxymethamphetamine [periplasm]. beta-glucuronidase reaction product export 4-Hydroxymethamphetamine, periplasmatic, no gene assigned.
- 4-Hydroxymethamphetamine [extracellular space] <-> 4-Hydroxymethamphetamine [periplasm]. 4-Hydroxymethamphetamine diffusion extracellular to periplasm, no gene assigned.
- 4-Hydroxypropranolol Glucuronide [extracellular space] <-> 4-Hydroxypropranolol Glucuronide [periplasm]. 4-Hydroxypropranolol Glucuronide diffusion extracellular to periplasm, no gene assigned.
- 4-Hydroxypropranolol Glucuronide [periplasm] + proton [periplasm] -> 4-Hydroxypropranolol Glucuronide [cytosol] + proton [cytosol]. Glucuronate transport in via proton symport 4-Hydroxypropranolol Glucuronide, periplasmatic, no gene assigned.
- 4-Hydroxypropanolol [cytosol] -> 4-Hydroxypropanolol [periplasm]. beta-glucuronidase reaction product export 4-Hydroxypropanolol, periplasmatic, no gene assigned.
- 4-Hydroxypropanolol [extracellular space] <-> 4-Hydroxypropanolol [periplasm]. 4-Hydroxypropanolol diffusion extracellular to periplasm, no gene assigned.
- 4-Hydroxy Triazolam Glucuronide [extracellular space] <-> 4-Hydroxy Triazolam Glucuronide [periplasm]. 4-Hydroxy Triazolam Glucuronide diffusion extracellular to periplasm, no gene assigned.
- 4-Hydroxy Triazolam Glucuronide [periplasm] + proton [periplasm] -> 4-Hydroxy Triazolam Glucuronide [cytosol] + proton [cytosol]. Glucuronate transport in via proton symport 4-Hydroxy Triazolam Glucuronide, periplasmatic, no gene assigned.
- 4-Hydroxytriazolam [cytosol] -> 4-Hydroxytriazolam [periplasm]. beta-glucuronidase reaction product export 4-Hydroxytriazolam, periplasmatic, no gene assigned.
- 4-Hydroxytriazolam [extracellular space] <-> 4-Hydroxytriazolam [periplasm]. 4-Hydroxytriazolam diffusion extracellular to periplasm, no gene assigned.
- 4-Hydroxyvoriconazole Glucuronide [extracellular space] <-> 4-Hydroxyvoriconazole Glucuronide [periplasm]. 4-Hydroxyvoriconazole Glucuronide diffusion extracellular to periplasm, no gene assigned.
- 4-Hydroxyvoriconazole Glucuronide [periplasm] + proton [periplasm] -> 4-Hydroxyvoriconazole Glucuronide [cytosol] + proton [cytosol]. Glucuronate transport in via proton symport 4-Hydroxyvoriconazole Glucuronide, periplasmatic, no gene assigned.
- 4-Hydroxyvoriconazole [cytosol] -> 4-Hydroxyvoriconazole [periplasm]. beta-glucuronidase reaction product export 4-Hydroxyvoriconazole, periplasmatic, no gene assigned.
- 4-Hydroxyvoriconazole [extracellular space] <-> 4-Hydroxyvoriconazole [periplasm]. 4-Hydroxyvoriconazole diffusion extracellular to periplasm, no gene assigned.
- 5-Aminosalicylic Acid (Mesalamine) [extracellular space] <-> 5-Aminosalicylic Acid (Mesalamine) [periplasm]. 5-aminosalicylic acid (Mesalamine) diffusion extracellular to periplasm, no gene assigned.
- 5-Aminosalicylic Acid (Mesalamine) [periplasm] <-> 5-Aminosalicylic Acid (Mesalamine) [cytosol]. 5-aminosalicylic acid permease, periplasmatic, no gene assigned.
- 5-Fluorouracil [extracellular space] <-> 5-Fluorouracil [periplasm]. 5-Fluorouracil diffusion extracellular to periplasm, no gene assigned.
- 5-Fluorouracil [periplasm] <-> 5-Fluorouracil [cytosol]. 5-Fluorouracil transport via Faciliated Diffusion, periplasmatic, no gene assigned.
- 5-Methyltetrahydrofolate [extracellular space] <-> 5-Methyltetrahydrofolate [periplasm]. 5-Methyltetrahydrofolate diffusion extracellular to periplasm, no gene assigned.
- 5-hydroxy-fluvastatin-glucuronide [extracellular space] <-> 5-hydroxy-fluvastatin-glucuronide [periplasm]. 5-hydroxy-fluvastatin-glucuronide diffusion extracellular to periplasm, no gene assigned.
- 5-hydroxy-fluvastatin-glucuronide [periplasm] + proton [periplasm] -> 5-hydroxy-fluvastatin-glucuronide [cytosol] + proton [cytosol]. Glucuronate transport in via proton symport 5-hydroxy-fluvastatin-glucuronide, periplasmatic, no gene assigned.
- 5-hydroxy-fluvastatin [cytosol] -> 5-hydroxy-fluvastatin [periplasm]. beta-glucuronidase reaction product export 5-hydroxy-fluvastatin, periplasmatic, no gene assigned.
- 5-hydroxy-fluvastatin [extracellular space] <-> 5-hydroxy-fluvastatin [periplasm]. 5-hydroxy-fluvastatin diffusion extracellular to periplasm, no gene assigned.
- 5-Hydroxy-Sulfapyridine-O-Glucuronide [extracellular space] <-> 5-Hydroxy-Sulfapyridine-O-Glucuronide [periplasm]. 5-Hydroxy-Sulfapyridine-O-Glucuronide diffusion extracellular to periplasm, no gene assigned.
- 5-Hydroxy-Sulfapyridine-O-Glucuronide [periplasm] + proton [periplasm] -> 5-Hydroxy-Sulfapyridine-O-Glucuronide [cytosol] + proton [cytosol]. Glucuronate transport in via proton symport 5-Hydroxy-Sulfapyridine-O-Glucuronide, periplasmatic, no gene assigned.
- 5-Hydroxy-Sulfapyridine [cytosol] -> 5-Hydroxy-Sulfapyridine [periplasm]. beta-glucuronidase reaction product export 5-Hydroxy-Sulfapyridine, periplasmatic, no gene assigned.
- 5-Hydroxy-Sulfapyridine [extracellular space] <-> 5-Hydroxy-Sulfapyridine [periplasm]. 5-Hydroxy-Sulfapyridine diffusion extracellular to periplasm, no gene assigned.
- 6-beta-OH-gliclazide-glucuronide [extracellular space] <-> 6-beta-OH-gliclazide-glucuronide [periplasm]. 6-beta-OH-gliclazide-glucuronide diffusion extracellular to periplasm, no gene assigned.
- 6-beta-OH-gliclazide-glucuronide [periplasm] + proton [periplasm] -> 6-beta-OH-gliclazide-glucuronide [cytosol] + proton [cytosol]. Glucuronate transport in via proton symport 6-beta-OH-gliclazide-glucuronide, periplasmatic, no gene assigned.
- 6-beta-OH-gliclazide [cytosol] -> 6-beta-OH-gliclazide [periplasm]. beta-glucuronidase reaction product export 6-beta-OH-gliclazide, periplasmatic, no gene assigned.
- 6-beta-OH-gliclazide [extracellular space] <-> 6-beta-OH-gliclazide [periplasm]. 6-beta-OH-gliclazide diffusion extracellular to periplasm, no gene assigned.
- 6-hydroxy-fluvastatin-glucuronide [extracellular space] <-> 6-hydroxy-fluvastatin-glucuronide [periplasm]. 6-hydroxy-fluvastatin-glucuronide diffusion extracellular to periplasm, no gene assigned.
- 6-hydroxy-fluvastatin-glucuronide [periplasm] + proton [periplasm] -> 6-hydroxy-fluvastatin-glucuronide [cytosol] + proton [cytosol]. Glucuronate transport in via proton symport 6-hydroxy-fluvastatin-glucuronide, periplasmatic, no gene assigned.
- 6-hydroxy-fluvastatin [cytosol] -> 6-hydroxy-fluvastatin [periplasm]. beta-glucuronidase reaction product export 6-hydroxy-fluvastatin, periplasmatic, no gene assigned.
- 6-hydroxy-fluvastatin [extracellular space] <-> 6-hydroxy-fluvastatin [periplasm]. 6-hydroxy-fluvastatin diffusion extracellular to periplasm, no gene assigned.
- 7-Aminoclonazepam [extracellular space] <-> 7-Aminoclonazepam [periplasm]. 7-Aminoclonazepam diffusion extracellular to periplasm, no gene assigned.
- 7-beta-OH-gliclazide-glucuronide [extracellular space] <-> 7-beta-OH-gliclazide-glucuronide [periplasm]. 7-beta-OH-gliclazide-glucuronide diffusion extracellular to periplasm, no gene assigned.
- 7-beta-OH-gliclazide-glucuronide [periplasm] + proton [periplasm] -> 7-beta-OH-gliclazide-glucuronide [cytosol] + proton [cytosol]. Glucuronate transport in via proton symport (in),7-beta-OH-gliclazide-glucuronide, periplasmatic, no gene assigned.
- 7-beta-OH-gliclazide [cytosol] -> 7-beta-OH-gliclazide [periplasm]. beta-glucuronidase reaction product export,7-beta-OH-gliclazide, periplasmatic, no gene assigned.
- 7-beta-OH-gliclazide [extracellular space] <-> 7-beta-OH-gliclazide [periplasm]. 7-beta-OH-gliclazide diffusion extracellular to periplasm, no gene assigned.
- 7-Dehydrochenodeoxycholate [extracellular space] <-> 7-Dehydrochenodeoxycholate [periplasm]. 7-Dehydrochenodeoxycholate diffusion extracellular to periplasm, no gene assigned.
- 3alpha,12alpha-Dihydroxy-7-oxo-5beta-cholanate [extracellular space] <-> 3alpha,12alpha-Dihydroxy-7-oxo-5beta-cholanate [periplasm]. 3alpha,12alpha-Dihydroxy-7-oxo-5beta-cholanate diffusion extracellular to periplasm, no gene assigned.
- 3alpha,12alpha-Dihydroxy-7-oxo-5beta-cholanate [periplasm] + proton [periplasm] <-> 3alpha,12alpha-Dihydroxy-7-oxo-5beta-cholanate [cytosol] + proton [cytosol]. Bile acid transport, 7-Dehydrocholate, periplasmatic, no gene assigned.
- 7-hydroxy-Efavirenz Glucuronide [extracellular space] <-> 7-hydroxy-Efavirenz Glucuronide [periplasm]. 7-hydroxy-Efavirenz Glucuronide diffusion extracellular to periplasm, no gene assigned.
- 7-hydroxy-Efavirenz Glucuronide [periplasm] + proton [periplasm] -> 7-hydroxy-Efavirenz Glucuronide [cytosol] + proton [cytosol]. Glucuronate transport in via proton symport 7-hydroxy-Efavirenz Glucuronide, periplasmatic, no gene assigned.
- 7-hydroxy-Efavirenz [cytosol] -> 7-hydroxy-Efavirenz [periplasm]. beta-glucuronidase reaction product export 7-hydroxy-Efavirenz, periplasmatic, no gene assigned.
- 7-hydroxy-Efavirenz [extracellular space] <-> 7-hydroxy-Efavirenz [periplasm]. 7-hydroxy-Efavirenz diffusion extracellular to periplasm, no gene assigned.
- 8,14-Dihydroxyefavirenz Glucuronide [extracellular space] <-> 8,14-Dihydroxyefavirenz Glucuronide [periplasm]. 8,14-Dihydroxyefavirenz Glucuronide diffusion extracellular to periplasm, no gene assigned.
- 8,14-Dihydroxyefavirenz Glucuronide [periplasm] + proton [periplasm] -> 8,14-Dihydroxyefavirenz Glucuronide [cytosol] + proton [cytosol]. Glucuronate transport in via proton symport 8 14-Dihydroxyefavirenz Glucuronide, periplasmatic, no gene assigned.
- 8,14-Dihydroxyefavirenz [cytosol] -> 8,14-Dihydroxyefavirenz [periplasm]. beta-glucuronidase reaction product export 8 14-Dihydroxyefavirenz, periplasmatic, no gene assigned.
- 8,14-Dihydroxyefavirenz [extracellular space] <-> 8,14-Dihydroxyefavirenz [periplasm]. 8,14-Dihydroxyefavirenz diffusion extracellular to periplasm, no gene assigned.
- 8-hydroxy-Efavirenz Glucuronide [extracellular space] <-> 8-hydroxy-Efavirenz Glucuronide [periplasm]. 8-hydroxy-Efavirenz Glucuronide diffusion extracellular to periplasm, no gene assigned.
- 8-hydroxy-Efavirenz Glucuronide [periplasm] + proton [periplasm] -> 8-hydroxy-Efavirenz Glucuronide [cytosol] + proton [cytosol]. Glucuronate transport in via proton symport 8-hydroxy-Efavirenz Glucuronide, periplasmatic, no gene assigned.
- 8-hydroxy-Efavirenz [cytosol] -> 8-hydroxy-Efavirenz [periplasm]. beta-glucuronidase reaction product export 8-hydroxy-Efavirenz, periplasmatic, no gene assigned.
- 8-hydroxy-Efavirenz [extracellular space] <-> 8-hydroxy-Efavirenz [periplasm]. 8-hydroxy-Efavirenz diffusion extracellular to periplasm, no gene assigned.
- N-Acetyl-5-Aminosalicylic Acid [cytosol] <-> N-Acetyl-5-Aminosalicylic Acid [periplasm]. N-Acetyl-5-Aminosalicylic Acid permease, periplasmatic, no gene assigned.
- N-Acetyl-5-Aminosalicylic Acid [extracellular space] <-> N-Acetyl-5-Aminosalicylic Acid [periplasm]. N-Acetyl-5-Aminosalicylic Acid diffusion extracellular to periplasm, no gene assigned.
- Acetoacetate [extracellular space] <-> Acetoacetate [periplasm]. acetoacetate diffusion extracellular to periplasm, no gene assigned.
- Acetoacetate [periplasm] + proton [periplasm] <-> Acetoacetate [cytosol] + proton [cytosol]. Acetoacetate Transport via Proton Symport, periplasmatic, no gene assigned.
- Acetaldehyde [extracellular space] <-> Acetaldehyde [periplasm]. acetaldehyde diffusion extracellular to periplasm, no gene assigned.
- Acetaldehyde [periplasm] <-> Acetaldehyde [cytosol]. Acetaldehyde Reversible Transport, periplasmatic, no gene assigned.
- N-acetyl-D-glucosamine [extracellular space] <-> N-acetyl-D-glucosamine [periplasm]. N-acetyl-D-glucosamine diffusion extracellular to periplasm, no gene assigned.
- N-acetyl-D-glucosamine [periplasm] + Phosphoenolpyruvate [cytosol] -> N-acetyl-D-glucosamine 6-phosphate(2-) [cytosol] + Pyruvate [cytosol]. N-Acetyl-D-glucosamine transport via PEP:Pyr PTS, periplasmatic, no gene assigned.
- N-Acetylisoniazid [cytosol] <-> N-Acetylisoniazid [periplasm]. N-Acetylisoniazid permease, periplasmatic, no gene assigned.
- N-Acetylisoniazid [extracellular space] <-> N-Acetylisoniazid [periplasm]. N-Acetylisoniazid diffusion extracellular to periplasm, no gene assigned.
- Acetaminophen glucuronide [extracellular space] <-> Acetaminophen glucuronide [periplasm]. Acetaminophen glucuronide diffusion extracellular to periplasm, no gene assigned.
- Acetaminophen glucuronide [periplasm] + proton [periplasm] -> Acetaminophen glucuronide [cytosol] + proton [cytosol]. Glucuronate transport in via proton symport Acetaminophen glucuronide, periplasmatic, no gene assigned.
- Acetaminophen Glucuronide [extracellular space] <-> Acetaminophen Glucuronide [periplasm]. Acetaminophen Glucuronide diffusion extracellular to periplasm, no gene assigned.
- Acetaminophen Glucuronide [periplasm] + proton [periplasm] -> Acetaminophen Glucuronide [cytosol] + proton [cytosol]. Glucuronate transport in via proton symport Acetaminophen Glucuronide, periplasmatic, no gene assigned.
- acetaminophen/ paracetamol [cytosol] -> acetaminophen/ paracetamol [periplasm]. beta-glucuronidase reaction product export Acetaminophen, periplasmatic, no gene assigned.
- acetaminophen/ paracetamol [extracellular space] <-> acetaminophen/ paracetamol [periplasm]. acetaminophen/ paracetamol diffusion extracellular to periplasm, no gene assigned.
- Acetyl 4-Aminobenzoylglycine Glucuronide [extracellular space] <-> Acetyl 4-Aminobenzoylglycine Glucuronide [periplasm]. Acetyl 4-Aminobenzoylglycine Glucuronide diffusion extracellular to periplasm, no gene assigned.
- Acetyl 4-Aminobenzoylglycine Glucuronide [periplasm] + proton [periplasm] -> Acetyl 4-Aminobenzoylglycine Glucuronide [cytosol] + proton [cytosol]. Glucuronate transport in via proton symport Acetyl 4-Aminobenzoylglycine Glucuronide, periplasmatic, no gene assigned.
- Acetyl 4-Aminobenzoylglycine [cytosol] -> Acetyl 4-Aminobenzoylglycine [periplasm]. beta-glucuronidase reaction product export Acetyl 4-Aminobenzoylglycine, periplasmatic, no gene assigned.
- Acetyl 4-Aminobenzoylglycine [extracellular space] <-> Acetyl 4-Aminobenzoylglycine [periplasm]. Acetyl 4-Aminobenzoylglycine diffusion extracellular to periplasm, no gene assigned.
- Acetate [extracellular space] <-> Acetate [periplasm]. acetate diffusion extracellular to periplasm, no gene assigned.
- Acetate [periplasm] <-> Acetate [cytosol]. acetate transporter, periplasmatic, no gene assigned.
- Adenosine [extracellular space] <-> Adenosine [periplasm]. Adenosine diffusion extracellular to periplasm, no gene assigned.
- Adenosine [periplasm] + proton [periplasm] <-> Adenosine [cytosol] + proton [cytosol]. Adenosine Transport Cnt3, periplasmatic, no gene assigned.
- Adenosylcobalamin [extracellular space] <-> Adenosylcobalamin [periplasm]. Adenosylcobalamin diffusion extracellular to periplasm, no gene assigned.
- Adenosylcobalamin [periplasm] + ATP [cytosol] + Water [cytosol] -> Adenosylcobalamin [cytosol] + ADP [cytosol] + proton [cytosol] + hydrogenphosphate [cytosol]. Adenosylcobalamin transport via ABC system, periplasmatic, no gene assigned.